One subsystem of 35790.36 (emmamglass/PATHGENN), a genome-scale metabolic model of Rickettsia japonica: 3 reactions and 3 genes.
The model file names no subsystems; reactions are grouped by the subsystem or pathway that their identifiers have in BiGG, VMH, KEGG or MetaCyc, so a group may be only a fragment of its pathway.
The model names genes by KEGG entries, such as rfe:RF_0890. These are probably homologs, not this organism's own genes.

- Perillyl alcohol + NAD <=> Perillaldehyde + NADH + H+ in the cytosol. Perillyl-alcohol:NAD+ oxidoreductase (EC 1.1.1.144), encoded by ag:AAC25032.
- trans-2-Methyl-5-isopropylhexa-2,5-dienoyl-CoA + H2O <=> 3-Hydroxy-2,6-dimethyl-5-methylene-heptanoyl-CoA in the cytosol. trans-2-Methyl-5-isopropylhexa-2,5-dienoyl-CoA hydro-lyase (EC 4.2.1.17), encoded by rfe:RF_0890 or ram:MCE_04950.
- cis-2-Methyl-5-isopropylhexa-2,5-dienoyl-CoA + H2O <=> 3-Hydroxy-2,6-dimethyl-5-methylene-heptanoyl-CoA in the cytosol. cis-2-Methyl-5-isopropylhexa-2,5-dienoyl-CoA hydro-lyase (EC 4.2.1.17), encoded by rfe:RF_0890 or ram:MCE_04950.

Subsystem: Limonene and pinene degradation